Reactions with no subsystem in an organism or community that the file does not name (part 11 of 453)
Subsystem of ATLASmodel_new (apachecolab/GEM-Generation-Pipeline), a genome-scale metabolic model of an organism or community that the file does not name. It holds 133845 reactions.

2337. R7981
   NADP+|NADP|Nicotinamideadenine dinucleotide phosphate|beta-Nicotinamideadenine dinucleotide phosphate|TPN|Triphosphopyridinenucleotide| + 4-Aminobutanoate + alpha-N-Peptidyl-L-glutamate <=> NADPH + H+ + 2-Oxobutanoate + alpha-N-Peptidyl-L-glutamine

2338. R7982
   NADP+|NADP|Nicotinamideadenine dinucleotide phosphate|beta-Nicotinamideadenine dinucleotide phosphate|TPN|Triphosphopyridinenucleotide| + 4-Aminobutanoate + Vulgaxanthin-II <=> NADPH + H+ + 2-Oxobutanoate + Vulgaxanthin-I

2339. R7983
   NADP+|NADP|Nicotinamideadenine dinucleotide phosphate|beta-Nicotinamideadenine dinucleotide phosphate|TPN|Triphosphopyridinenucleotide| + 4-Aminobutanoate + (5-L-Glutamyl)-L-glutamate <=> NADPH + H+ + 2-Oxobutanoate + (5-L-Glutamyl)-L-glutamine

2340. R7984
   NADP+|NADP|Nicotinamideadenine dinucleotide phosphate|beta-Nicotinamideadenine dinucleotide phosphate|TPN|Triphosphopyridinenucleotide| + 4-Aminobutanoate + Pregnanolone <=> NADPH + H+ + 2-Oxobutanoate + Funtumine

2341. R7985
   NADP+|NADP|Nicotinamideadenine dinucleotide phosphate|beta-Nicotinamideadenine dinucleotide phosphate|TPN|Triphosphopyridinenucleotide| + 4-Aminobutanoate + 6-Hydroxyhexanoic acid <=> NADPH + H+ + 2-Oxobutanoate + 6-Aminohexanoate

2342. R7986
   NADP+|NADP|Nicotinamideadenine dinucleotide phosphate|beta-Nicotinamideadenine dinucleotide phosphate|TPN|Triphosphopyridinenucleotide| + 4-Aminobutanoate + N-Acyl-D-glutamate <=> NADPH + H+ + 2-Oxobutanoate + N-Acyl-L-glutamine

2343. R7987
   NADP+|NADP|Nicotinamideadenine dinucleotide phosphate|beta-Nicotinamideadenine dinucleotide phosphate|TPN|Triphosphopyridinenucleotide| + 4-Aminobutanoate + 4-Hydroxybutyryl-CoA <=> NADPH + H+ + 2-Oxobutanoate + 4-Aminobutanoyl-CoA

2344. R8229
   NADP+|NADP|Nicotinamideadenine dinucleotide phosphate|beta-Nicotinamideadenine dinucleotide phosphate|TPN|Triphosphopyridinenucleotide| + 4-Guanidinobutanoate + 4-Guanidino-1-butanol <=> NADPH + H+ + 2-Oxobutanoate + Arcaine

2345. R8230
   NADP+|NADP|Nicotinamideadenine dinucleotide phosphate|beta-Nicotinamideadenine dinucleotide phosphate|TPN|Triphosphopyridinenucleotide| + 4-Guanidinobutanoate + (R)-2-Hydroxyglutarate <=> NADPH + H+ + 2-Oxobutanoate + N-Amidino-L-glutamate

2346. R8231
   NADP+|NADP|Nicotinamideadenine dinucleotide phosphate|beta-Nicotinamideadenine dinucleotide phosphate|TPN|Triphosphopyridinenucleotide| + 4-Guanidinobutanoate + 5-Hydroxypentanoate <=> NADPH + H+ + 2-Oxobutanoate + delta-Guanidinovaleric acid

2347. R6936
   H2O + NAD+|NAD|Nicotinamideadenine dinucleotide|DPN|Diphosphopyridinenucleotide|Nadide| + delta-Guanidinovaleric acid <=> NADH|DPNH|Reducednicotinamide adenine dinucleotide| + H+ + 5-Oxopentanoate + Guanidine

2348. R6869
   H2O + NAD+|NAD|Nicotinamideadenine dinucleotide|DPN|Diphosphopyridinenucleotide|Nadide| + N-Guanylhistamine <=> NADH|DPNH|Reducednicotinamide adenine dinucleotide| + H+ + Imidazole-4-acetaldehyde + Guanidine

2349. R6885
   H2O + NAD+|NAD|Nicotinamideadenine dinucleotide|DPN|Diphosphopyridinenucleotide|Nadide| + gamma-Hydroxy-L-arginine <=> NADH|DPNH|Reducednicotinamide adenine dinucleotide| + H+ + L-4-Hydroxyglutamate semialdehyde + Guanidine

2350. R6891
   H2O + NAD+|NAD|Nicotinamideadenine dinucleotide|DPN|Diphosphopyridinenucleotide|Nadide| + Galegine <=> NADH|DPNH|Reducednicotinamide adenine dinucleotide| + H+ + 3-Methyl-2-butenal + Guanidine

2351. R7008
   H2O + NAD+|NAD|Nicotinamideadenine dinucleotide|DPN|Diphosphopyridinenucleotide|Nadide| + Dodine <=> NADH|DPNH|Reducednicotinamide adenine dinucleotide| + Acetate + H+ + Dodecylaldehyde + Guanidine

2352. R7065
   H2O + NAD+|NAD|Nicotinamideadenine dinucleotide|DPN|Diphosphopyridinenucleotide|Nadide| + Acetylagmatine <=> NADH|DPNH|Reducednicotinamide adenine dinucleotide| + H+ + N4-Acetylaminobutanal + Guanidine

2353. R7071
   H2O + NAD+|NAD|Nicotinamideadenine dinucleotide|DPN|Diphosphopyridinenucleotide|Nadide| + L-Arginine <=> NADH|DPNH|Reducednicotinamide adenine dinucleotide| + H+ + L-Glutamate 5-semialdehyde + Guanidine

2354. R2136
   NAD+|NAD|Nicotinamideadenine dinucleotide|DPN|Diphosphopyridinenucleotide|Nadide| + Orthophosphate + L-Glutamate 5-semialdehyde <=> NADH|DPNH|Reducednicotinamide adenine dinucleotide| + H+ + L-Glutamyl 5-phosphate

2355. R19332
   2 NADPH + Oxygen + H+ + L-Glutamyl 5-phosphate <=> H2O + 2 NADP+|NADP|Nicotinamideadenine dinucleotide phosphate|beta-Nicotinamideadenine dinucleotide phosphate|TPN|Triphosphopyridinenucleotide| + Orthophosphate + L-Glutamate

2356. R7106
   H2O + NAD+|NAD|Nicotinamideadenine dinucleotide|DPN|Diphosphopyridinenucleotide|Nadide| + Nopaline <=> NADH|DPNH|Reducednicotinamide adenine dinucleotide| + L-Glutamate + H+ + 5-Guanidino-2-oxopentanoate

2357. R7109
   H2O + NAD+|NAD|Nicotinamideadenine dinucleotide|DPN|Diphosphopyridinenucleotide|Nadide| + Ornaline <=> NADH|DPNH|Reducednicotinamide adenine dinucleotide| + L-Glutamate + H+ + 5-Amino-2-oxopentanoic acid

2358. R7590
   H2O + NADP+|NADP|Nicotinamideadenine dinucleotide phosphate|beta-Nicotinamideadenine dinucleotide phosphate|TPN|Triphosphopyridinenucleotide| + Valinopine <=> NADPH + L-Glutamate + H+ + 3-Methyl-2-oxobutanoic acid

2359. R4301
   Oxygen + 3-Methyl-2-oxobutanoic acid + 2-Oxoadipate <=> 2 CO2 + Glutarate + 2-Methylpropanoate

2360. R4347
   Oxygen + 3-Methyl-2-oxobutanoic acid + 2,5-Dioxopentanoate <=> 2 CO2 + Succinate semialdehyde + 2-Methylpropanoate

2361. R4392
   Oxygen + 3-Methyl-2-oxobutanoic acid + 3-Carboxy-cis,cis-muconate <=> 2 CO2 + 2-Methylpropanoate + 3-Hydroxy-cis,cis-muconate

2362. R4436
   Oxygen + 3-Methyl-2-oxobutanoic acid + 3-(4-Hydroxyphenyl)pyruvate <=> 2 CO2 + 4-Hydroxyphenylacetate + 2-Methylpropanoate

2363. R4479
   Oxygen + 3-Methyl-2-oxobutanoic acid + 4-Methylthio-2-oxobutanoic acid <=> 2 CO2 + 2-Methylpropanoate + 3-(Methylthio)propanoate

2364. R4521
   Oxygen + 3-Methyl-2-oxobutanoic acid + 2-Hydroxy-3-oxosuccinate <=> 2 CO2 + Hydroxymalonate + 2-Methylpropanoate

2365. R3356
   Oxygen + 2-Hydroxy-3-oxosuccinate + 2-Oxopentanoic acid <=> 2 CO2 + Butanoic acid + Hydroxymalonate

2366. R3419
   Oxygen + 2-Hydroxy-3-oxosuccinate + Parapyruvate <=> 2 CO2 + Citramalate + Hydroxymalonate

2367. R3481
   Oxygen + 2-Hydroxy-3-oxosuccinate + 4-Methylene-2-oxoglutarate <=> 2 CO2 + Itaconate + Hydroxymalonate

2368. R3661
   Oxygen + 2-Hydroxy-3-oxosuccinate + 2-Oxopimelate <=> 2 CO2 + Hydroxymalonate + Adipate

2369. R3719
   Oxygen + 2-Hydroxy-3-oxosuccinate + 2-Oxosuberate <=> 2 CO2 + Hydroxymalonate + Pimelate

2370. R3776
   Oxygen + 2-Hydroxy-3-oxosuccinate + 2-Oxo-4-phenylbutyric acid <=> 2 CO2 + Hydroxymalonate + Phenylpropanoate

2371. R3832
   Oxygen + 2-Hydroxy-3-oxosuccinate + 2-Oxo-3-(5-oxofuran-2-ylidene)propanoate <=> 2 CO2 + Hydroxymalonate + cis-4-Carboxymethylenebut-2-en-4-olide

2372. R3887
   Oxygen + Pyruvate + 2-Hydroxy-3-oxosuccinate <=> 2 CO2 + Acetate + Hydroxymalonate

2373. R4046
   Oxygen + 4-Methyl-2-oxopentanoate + 2-Hydroxy-3-oxosuccinate <=> 2 CO2 + Hydroxymalonate + 3-Methylbutanoic acid

2374. R4147
   Oxygen + 2-Oxohexanoic acid + 2-Hydroxy-3-oxosuccinate <=> 2 CO2 + Pentanoate + Hydroxymalonate

2375. R4196
   Oxygen + 2-Oxoglutarate + 2-Hydroxy-3-oxosuccinate <=> 2 CO2 + Succinate + Hydroxymalonate

2376. R4244
   Oxygen + Oxomalonate + 2-Hydroxy-3-oxosuccinate <=> 2 CO2 + Oxalate + Hydroxymalonate

2377. R4291
   Oxygen + 2-Oxoadipate + 2-Hydroxy-3-oxosuccinate <=> 2 CO2 + Glutarate + Hydroxymalonate

2378. R4337
   Oxygen + 2,5-Dioxopentanoate + 2-Hydroxy-3-oxosuccinate <=> 2 CO2 + Succinate semialdehyde + Hydroxymalonate

2379. R4382
   Oxygen + 3-Carboxy-cis,cis-muconate + 2-Hydroxy-3-oxosuccinate <=> 2 CO2 + Hydroxymalonate + 3-Hydroxy-cis,cis-muconate

2380. R4426
   Oxygen + 3-(4-Hydroxyphenyl)pyruvate + 2-Hydroxy-3-oxosuccinate <=> 2 CO2 + 4-Hydroxyphenylacetate + Hydroxymalonate

2381. R4469
   Oxygen + 4-Methylthio-2-oxobutanoic acid + 2-Hydroxy-3-oxosuccinate <=> 2 CO2 + Hydroxymalonate + 3-(Methylthio)propanoate

2382. R4511
   Oxygen + 2 2-Hydroxy-3-oxosuccinate <=> 2 CO2 + 2 Hydroxymalonate

2383. R4512
   Oxygen + Oxaloacetate + 2-Hydroxy-3-oxosuccinate <=> 2 CO2 + Malonate + Hydroxymalonate

2384. R4513
   Oxygen + 2-Oxo acid + 2-Hydroxy-3-oxosuccinate <=> 2 CO2 + Carboxylate + Hydroxymalonate

2385. R4514
   Oxygen + Phenylpyruvate + 2-Hydroxy-3-oxosuccinate <=> 2 CO2 + Hydroxymalonate + Phenylacetic acid

2386. R4517
   Oxygen + Oxalate + 2-Hydroxy-3-oxosuccinate <=> 2 CO2 + HCO3-|Bicarbonate|Hydrogencarbonate|Acidcarbonate| + Hydroxymalonate

2387. R4519
   Oxygen + Indolepyruvate + 2-Hydroxy-3-oxosuccinate <=> 2 CO2 + Indole-3-acetate + Hydroxymalonate

2388. R4522
   Oxygen + Oxalureate + 2-Hydroxy-3-oxosuccinate <=> 2 CO2 + Urea-1-carboxylate + Hydroxymalonate

2389. R4523
   Oxygen + 5-Amino-2-oxopentanoic acid + 2-Hydroxy-3-oxosuccinate <=> 2 CO2 + 4-Aminobutanoate + Hydroxymalonate

2390. R4524
   Oxygen + 2-Oxosuccinamate + 2-Hydroxy-3-oxosuccinate <=> 2 CO2 + Hydroxymalonate + Monoamide of dicarboxylate

2391. R4525
   Oxygen + 2-Hydroxy-3-oxosuccinate + 5-Guanidino-2-oxopentanoate <=> 2 CO2 + 4-Guanidinobutanoate + Hydroxymalonate

2392. R4527
   Oxygen + 2-Hydroxy-3-oxosuccinate + (4R,5S)-4,5,6-Trihydroxy-2,3-dioxohexanoate <=> 2 CO2 + Hydroxymalonate + 2-Dehydro-D-xylonate

2393. R4528
   Oxygen + 3-Phosphonopyruvate + 2-Hydroxy-3-oxosuccinate <=> 2 CO2 + Hydroxymalonate + Phosphonoacetate

2394. R4532
   Oxygen + Formylpyruvate + 2-Hydroxy-3-oxosuccinate <=> 2 CO2 + 3-Oxopropanoate + Hydroxymalonate

2395. R4533
   Oxygen + Maleylpyruvate + 2-Hydroxy-3-oxosuccinate <=> 2 CO2 + 2-Maleylacetate + Hydroxymalonate

2396. R1627
   2-Maleylacetate <=> CO2 + cis-Acetylacrylate

2397. R10993
   Oxygen + cis-Acetylacrylate <=> Glyoxylate + Methylglyoxal

2398. R2950
   NAD+|NAD|Nicotinamideadenine dinucleotide|DPN|Diphosphopyridinenucleotide|Nadide| + CoA|CoenzymeA|CoA-SH| + Glyoxylate <=> NADH|DPNH|Reducednicotinamide adenine dinucleotide| + H+ + Oxalyl-CoA

2399. R3135
   NADP+|NADP|Nicotinamideadenine dinucleotide phosphate|beta-Nicotinamideadenine dinucleotide phosphate|TPN|Triphosphopyridinenucleotide| + CoA|CoenzymeA|CoA-SH| + Glyoxylate <=> NADPH + Oxalyl-CoA

2400. R19067
   2 NADPH + Oxygen + H+ + Oxalyl-CoA <=> H2O + 2 NADP+|NADP|Nicotinamideadenine dinucleotide phosphate|beta-Nicotinamideadenine dinucleotide phosphate|TPN|Triphosphopyridinenucleotide| + HCO3-|Bicarbonate|Hydrogencarbonate|Acidcarbonate| + Formyl-CoA

2401. R3425
   Oxygen + Oxalate + Parapyruvate <=> 2 CO2 + HCO3-|Bicarbonate|Hydrogencarbonate|Acidcarbonate| + Citramalate

2402. R3487
   Oxygen + Oxalate + 4-Methylene-2-oxoglutarate <=> 2 CO2 + HCO3-|Bicarbonate|Hydrogencarbonate|Acidcarbonate| + Itaconate

2403. R3667
   Oxygen + Oxalate + 2-Oxopimelate <=> 2 CO2 + HCO3-|Bicarbonate|Hydrogencarbonate|Acidcarbonate| + Adipate

2404. R3725
   Oxygen + Oxalate + 2-Oxosuberate <=> 2 CO2 + HCO3-|Bicarbonate|Hydrogencarbonate|Acidcarbonate| + Pimelate

2405. R3714
   Oxygen + 2-Oxoadipate + 2-Oxosuberate <=> 2 CO2 + Glutarate + Pimelate

2406. R3715
   Oxygen + 2,5-Dioxopentanoate + 2-Oxosuberate <=> 2 CO2 + Succinate semialdehyde + Pimelate

2407. R3716
   Oxygen + 3-Carboxy-cis,cis-muconate + 2-Oxosuberate <=> 2 CO2 + Pimelate + 3-Hydroxy-cis,cis-muconate

2408. R3717
   Oxygen + 3-(4-Hydroxyphenyl)pyruvate + 2-Oxosuberate <=> 2 CO2 + 4-Hydroxyphenylacetate + Pimelate

2409. R3718
   Oxygen + 4-Methylthio-2-oxobutanoic acid + 2-Oxosuberate <=> 2 CO2 + Pimelate + 3-(Methylthio)propanoate

2410. R3720
   Oxygen + Oxaloacetate + 2-Oxosuberate <=> 2 CO2 + Malonate + Pimelate

2411. R3721
   Oxygen + 2-Oxo acid + 2-Oxosuberate <=> 2 CO2 + Carboxylate + Pimelate

2412. R3722
   Oxygen + Phenylpyruvate + 2-Oxosuberate <=> 2 CO2 + Pimelate + Phenylacetic acid

2413. R3727
   Oxygen + Indolepyruvate + 2-Oxosuberate <=> 2 CO2 + Indole-3-acetate + Pimelate

2414. R3730
   Oxygen + Oxalureate + 2-Oxosuberate <=> 2 CO2 + Urea-1-carboxylate + Pimelate

2415. R3731
   Oxygen + 5-Amino-2-oxopentanoic acid + 2-Oxosuberate <=> 2 CO2 + 4-Aminobutanoate + Pimelate

2416. R3732
   Oxygen + 2-Oxosuccinamate + 2-Oxosuberate <=> 2 CO2 + Pimelate + Monoamide of dicarboxylate

2417. R3733
   Oxygen + 5-Guanidino-2-oxopentanoate + 2-Oxosuberate <=> 2 CO2 + 4-Guanidinobutanoate + Pimelate

2418. R3735
   Oxygen + (4R,5S)-4,5,6-Trihydroxy-2,3-dioxohexanoate + 2-Oxosuberate <=> 2 CO2 + Pimelate + 2-Dehydro-D-xylonate

2419. R3736
   Oxygen + 3-Phosphonopyruvate + 2-Oxosuberate <=> 2 CO2 + Pimelate + Phosphonoacetate

2420. R3740
   Oxygen + Formylpyruvate + 2-Oxosuberate <=> 2 CO2 + 3-Oxopropanoate + Pimelate

2421. R3741
   Oxygen + Maleylpyruvate + 2-Oxosuberate <=> 2 CO2 + 2-Maleylacetate + Pimelate

2422. R3378
   Oxygen + Maleylpyruvate + 2-Oxopentanoic acid <=> 2 CO2 + Butanoic acid + 2-Maleylacetate

2423. R3441
   Oxygen + Maleylpyruvate + Parapyruvate <=> 2 CO2 + Citramalate + 2-Maleylacetate

2424. R3503
   Oxygen + Maleylpyruvate + 4-Methylene-2-oxoglutarate <=> 2 CO2 + Itaconate + 2-Maleylacetate

2425. R3683
   Oxygen + Maleylpyruvate + 2-Oxopimelate <=> 2 CO2 + 2-Maleylacetate + Adipate

2426. R3798
   Oxygen + Maleylpyruvate + 2-Oxo-4-phenylbutyric acid <=> 2 CO2 + 2-Maleylacetate + Phenylpropanoate

2427. R3854
   Oxygen + Maleylpyruvate + 2-Oxo-3-(5-oxofuran-2-ylidene)propanoate <=> 2 CO2 + 2-Maleylacetate + cis-4-Carboxymethylenebut-2-en-4-olide

2428. R3909
   Oxygen + Pyruvate + Maleylpyruvate <=> 2 CO2 + Acetate + 2-Maleylacetate

2429. R4068
   Oxygen + 4-Methyl-2-oxopentanoate + Maleylpyruvate <=> 2 CO2 + 2-Maleylacetate + 3-Methylbutanoic acid

2430. R4169
   Oxygen + 2-Oxohexanoic acid + Maleylpyruvate <=> 2 CO2 + Pentanoate + 2-Maleylacetate

2431. R4218
   Oxygen + 2-Oxoglutarate + Maleylpyruvate <=> 2 CO2 + Succinate + 2-Maleylacetate

2432. R4266
   Oxygen + Oxomalonate + Maleylpyruvate <=> 2 CO2 + Oxalate + 2-Maleylacetate

2433. R4313
   Oxygen + 2-Oxoadipate + Maleylpyruvate <=> 2 CO2 + Glutarate + 2-Maleylacetate

2434. R4359
   Oxygen + 2,5-Dioxopentanoate + Maleylpyruvate <=> 2 CO2 + Succinate semialdehyde + 2-Maleylacetate

2435. R4404
   Oxygen + 3-Carboxy-cis,cis-muconate + Maleylpyruvate <=> 2 CO2 + 2-Maleylacetate + 3-Hydroxy-cis,cis-muconate

2436. R4448
   Oxygen + 3-(4-Hydroxyphenyl)pyruvate + Maleylpyruvate <=> 2 CO2 + 4-Hydroxyphenylacetate + 2-Maleylacetate

2437. R4491
   Oxygen + 4-Methylthio-2-oxobutanoic acid + Maleylpyruvate <=> 2 CO2 + 2-Maleylacetate + 3-(Methylthio)propanoate

2438. R4574
   Oxygen + Oxaloacetate + Maleylpyruvate <=> 2 CO2 + Malonate + 2-Maleylacetate

2439. R4614
   Oxygen + 2-Oxo acid + Maleylpyruvate <=> 2 CO2 + Carboxylate + 2-Maleylacetate

2440. R4653
   Oxygen + Phenylpyruvate + Maleylpyruvate <=> 2 CO2 + 2-Maleylacetate + Phenylacetic acid

2441. R4728
   Oxygen + Hydroxypyruvate + Maleylpyruvate <=> 2 CO2 + Glycolate + 2-Maleylacetate

2442. R4722
   Oxygen + Hydroxypyruvate + (4R,5S)-4,5,6-Trihydroxy-2,3-dioxohexanoate <=> 2 CO2 + Glycolate + 2-Dehydro-D-xylonate

2443. R4723
   Oxygen + Hydroxypyruvate + 3-Phosphonopyruvate <=> 2 CO2 + Glycolate + Phosphonoacetate

2444. R4726
   Oxygen + Hydroxypyruvate + alpha-Oxo-benzeneacetic acid <=> 2 CO2 + Glycolate + Benzoate

2445. R4727
   Oxygen + Hydroxypyruvate + Formylpyruvate <=> 2 CO2 + Glycolate + 3-Oxopropanoate

2446. R4729
   Oxygen + Hydroxypyruvate + 5-Hydroxyindolepyruvate <=> 2 CO2 + Glycolate + 5-Hydroxyindoleacetate

2447. R4730
   Oxygen + Hydroxypyruvate + 3-Phosphonooxypyruvate <=> 2 CO2 + Glycolate + 2-Phosphoglycolate

2448. R4731
   Oxygen + Hydroxypyruvate + 6-Amino-2-oxohexanoate <=> 2 CO2 + Glycolate + 5-Aminopentanoate

2449. R4732
   Oxygen + Hydroxypyruvate + 4-Hydroxy-2-oxopentanoate <=> 2 CO2 + Glycolate + (R)-3-Hydroxybutanoate

2450. R4734
   Oxygen + Hydroxypyruvate + 2-Dehydro-D-galactonate <=> 2 CO2 + Glycolate + D-Xylonate

2451. R4737
   Oxygen + Hydroxypyruvate + 6-Acetamido-2-oxohexanoate <=> 2 CO2 + Glycolate + 5-Acetamidopentanoate

2452. R4738
   Oxygen + Hydroxypyruvate + 2-Oxo-4-hydroxy-5-aminovalerate <=> 2 CO2 + Glycolate + 4-Amino-3-hydroxybutanoate

2453. R4739
   Oxygen + Hydroxypyruvate + 2-Oxo-3-hydroxy-4-phosphobutanoate <=> 2 CO2 + Glycolate + 3-Phospho-D-glycerate

2454. R4740
   Oxygen + Hydroxypyruvate + gamma-Oxalocrotonate <=> 2 CO2 + Glycolate + (E)-Glutaconate

2455. R4741
   Oxygen + Hydroxypyruvate + 2-Carboxy-cis,cis-muconate <=> 2 CO2 + Glycolate + 2-Hydroxymuconate

2456. R4743
   Oxygen + Hydroxypyruvate + 4-Hydroxy-4-methyl-2-oxoadipate <=> 2 CO2 + Glycolate + 3-Hydroxy-3-methylglutarate

2457. R4744
   Oxygen + Hydroxypyruvate + L-2-Amino-6-oxoheptanedioate <=> 2 CO2 + Glycolate + L-2-Aminoadipate

2458. R4745
   Oxygen + Hydroxypyruvate + (1E)-4-Oxobut-1-ene-1,2,4-tricarboxylate <=> 2 CO2 + Glycolate + cis-Aconitate

2459. R4746
   Oxygen + Hydroxypyruvate + 4-Carboxy-2-oxo-3-hexenedioate <=> 2 CO2 + Glycolate + cis-Aconitate

2460. R4747
   Oxygen + Hydroxypyruvate + 5-(3'-Carboxy-3'-oxopropyl)-4,6-dihydroxypicolinate <=> 2 CO2 + Glycolate + 5-(2'-Carboxyethyl)-4,6-dihydroxypicolinate

2461. R5543
   H2O + Oxygen + Glycolaldehyde <=> Hydrogen peroxide|H2O2|Oxydol| + Glycolate

2462. R5728
   H2O + Hydroxypyruvate + Ubiquinone <=> CO2 + Glycolate + Ubiquinol

2463. R10535
   Hydrogen peroxide|H2O2|Oxydol| + Glycolate <=> 2 H2O + Glyoxylate

2464. R5683
   H2O + Oxygen + Glyoxal <=> Hydrogen peroxide|H2O2|Oxydol| + Glyoxylate

2465. R5511
   H2O + Oxygen + 16-Oxo-palmitate <=> Hydrogen peroxide|H2O2|Oxydol| + Hexadecanedioate

2466. R1882
   H2O + NAD+|NAD|Nicotinamideadenine dinucleotide|DPN|Diphosphopyridinenucleotide|Nadide| + 16-Oxo-palmitate <=> NADH|DPNH|Reducednicotinamide adenine dinucleotide| + H+ + Hexadecanedioate

2467. R2014
   H2O + NADP+|NADP|Nicotinamideadenine dinucleotide phosphate|beta-Nicotinamideadenine dinucleotide phosphate|TPN|Triphosphopyridinenucleotide| + 16-Oxo-palmitate <=> NADPH + H+ + Hexadecanedioate

2468. R13891
   NADPH + Oxygen + H+ + 16-Oxo-palmitate <=> H2O + NADP+|NADP|Nicotinamideadenine dinucleotide phosphate|beta-Nicotinamideadenine dinucleotide phosphate|TPN|Triphosphopyridinenucleotide| + Hexadecanedioate

2469. R16120
   NADH|DPNH|Reducednicotinamide adenine dinucleotide| + Oxygen + H+ + 16-Oxo-palmitate <=> H2O + NAD+|NAD|Nicotinamideadenine dinucleotide|DPN|Diphosphopyridinenucleotide|Nadide| + Hexadecanedioate

2470. R131796
   Hexadecanedioate <=> CO2 + Pentadecanoic acid

2471. R1929
   H2O + NAD+|NAD|Nicotinamideadenine dinucleotide|DPN|Diphosphopyridinenucleotide|Nadide| + Pentadecanal <=> NADH|DPNH|Reducednicotinamide adenine dinucleotide| + H+ + Pentadecanoic acid

2472. R2060
   H2O + NADP+|NADP|Nicotinamideadenine dinucleotide phosphate|beta-Nicotinamideadenine dinucleotide phosphate|TPN|Triphosphopyridinenucleotide| + Pentadecanal <=> NADPH + H+ + Pentadecanoic acid

2473. R5581
   H2O + Oxygen + Pentadecanal <=> Hydrogen peroxide|H2O2|Oxydol| + Pentadecanoic acid

2474. R14415
   NADPH + Oxygen + H+ + Pentadecanal <=> H2O + NADP+|NADP|Nicotinamideadenine dinucleotide phosphate|beta-Nicotinamideadenine dinucleotide phosphate|TPN|Triphosphopyridinenucleotide| + Pentadecanoic acid

2475. R16719
   NADH|DPNH|Reducednicotinamide adenine dinucleotide| + Oxygen + H+ + Pentadecanal <=> H2O + NAD+|NAD|Nicotinamideadenine dinucleotide|DPN|Diphosphopyridinenucleotide|Nadide| + Pentadecanoic acid

2476. R23135
   S-Adenosyl-L-methionine|S-Adenosylmethionine|AdoMet|SAM| + Pentadecanoic acid <=> S-Adenosyl-L-homocysteine|S-Adenosylhomocysteine| + H+ + Hexadecanoic acid

2477. R22576
   S-Adenosyl-L-methionine|S-Adenosylmethionine|AdoMet|SAM| + Septentriodine <=> S-Adenosyl-L-homocysteine|S-Adenosylhomocysteine| + H+ + Septentrionine

2478. R22577
   S-Adenosyl-L-methionine|S-Adenosylmethionine|AdoMet|SAM| + Septentriodine <=> S-Adenosyl-L-homocysteine|S-Adenosylhomocysteine| + H+ + Delavaine A

2479. R22578
   S-Adenosyl-L-methionine|S-Adenosylmethionine|AdoMet|SAM| + Linustatin <=> S-Adenosyl-L-homocysteine|S-Adenosylhomocysteine| + H+ + Neolinustatin

2480. R22579
   S-Adenosyl-L-methionine|S-Adenosylmethionine|AdoMet|SAM| + Lycorenine <=> S-Adenosyl-L-homocysteine|S-Adenosylhomocysteine| + H+ + O-Methyllycorenine

2481. R22580
   S-Adenosyl-L-methionine|S-Adenosylmethionine|AdoMet|SAM| + Annolobine <=> S-Adenosyl-L-homocysteine|S-Adenosylhomocysteine| + H+ + Xylopine

2482. R22581
   S-Adenosyl-L-methionine|S-Adenosylmethionine|AdoMet|SAM| + Malvidin <=> S-Adenosyl-L-homocysteine|S-Adenosylhomocysteine| + H+ + Capensinidin

2483. R22582
   S-Adenosyl-L-methionine|S-Adenosylmethionine|AdoMet|SAM| + Malvidin <=> S-Adenosyl-L-homocysteine|S-Adenosylhomocysteine| + H+ + Hirsutidin

2484. R22583
   S-Adenosyl-L-methionine|S-Adenosylmethionine|AdoMet|SAM| + Maritimetin <=> S-Adenosyl-L-homocysteine|S-Adenosylhomocysteine| + H+ + Leptosidin

2485. R22584
   S-Adenosyl-L-methionine|S-Adenosylmethionine|AdoMet|SAM| + Peonidin <=> S-Adenosyl-L-homocysteine|S-Adenosylhomocysteine| + H+ + Rosinidin

2486. R22585
   S-Adenosyl-L-methionine|S-Adenosylmethionine|AdoMet|SAM| + Petunidin <=> S-Adenosyl-L-homocysteine|S-Adenosylhomocysteine| + H+ + Malvidin

2487. R22586
   S-Adenosyl-L-methionine|S-Adenosylmethionine|AdoMet|SAM| + Albafuran A <=> S-Adenosyl-L-homocysteine|S-Adenosylhomocysteine| + H+ + Mulberrofuran A

2488. R22587
   S-Adenosyl-L-methionine|S-Adenosylmethionine|AdoMet|SAM| + Cammaconine <=> S-Adenosyl-L-homocysteine|S-Adenosylhomocysteine| + H+ + Talatizamine

2489. R22588
   S-Adenosyl-L-methionine|S-Adenosylmethionine|AdoMet|SAM| + Angelicin <=> S-Adenosyl-L-homocysteine|S-Adenosylhomocysteine| + H+ + 5-Methylangelicin

2490. R24668
   S-Adenosyl-L-methionine|S-Adenosylmethionine|AdoMet|SAM| + Angelicin <=> S-Adenosyl-L-homocysteine|S-Adenosylhomocysteine| + 5-Methylangelicin

2491. R26849
   5,10-Methylenetetrahydrofolate + Angelicin <=> Dihydrofolate + 5-Methylangelicin

2492. R27021
   5,10-Methylenetetrahydromethanopterin + Angelicin <=> 7,8-Dihydromethanopterin + 5-Methylangelicin

2493. R26758
   Uracil + 5,10-Methylenetetrahydromethanopterin <=> Thymine + 7,8-Dihydromethanopterin

2494. R26757
   Uracil + 5,10-Methylenetetrahydrofolate <=> Thymine + Dihydrofolate

2495. R42724
   Thymine + ADP-D-ribose <=> ADP + Spongothymidine

2496. R14357
   NADPH + Oxygen + H+ + Thymidine <=> H2O + NADP+|NADP|Nicotinamideadenine dinucleotide phosphate|beta-Nicotinamideadenine dinucleotide phosphate|TPN|Triphosphopyridinenucleotide| + Spongothymidine

2497. R16314
   NADH|DPNH|Reducednicotinamide adenine dinucleotide| + Oxygen + H+ + Thymidine <=> H2O + NAD+|NAD|Nicotinamideadenine dinucleotide|DPN|Diphosphopyridinenucleotide|Nadide| + Spongothymidine

2498. R20356
   Oxygen + 2 H+ + Thymidine <=> H2O + Spongothymidine

2499. R21654
   H2O + Thymidine + Thioredoxin disulfide|Oxidizedthioredoxin|Thioredoxinsulfide| <=> Spongothymidine

2500. R21705
   Thioredoxin + Spongothymidine <=> H2O + Thymidine + Thioredoxin disulfide|Oxidizedthioredoxin|Thioredoxinsulfide|

2501. R23580
   S-Adenosyl-L-methionine|S-Adenosylmethionine|AdoMet|SAM| + Deoxyuridine <=> S-Adenosyl-L-homocysteine|S-Adenosylhomocysteine| + H+ + Thymidine

2502. R22589
   S-Adenosyl-L-methionine|S-Adenosylmethionine|AdoMet|SAM| + Actinodaphnine <=> S-Adenosyl-L-homocysteine|S-Adenosylhomocysteine| + H+ + (+)-Cassythicine

2503. R22590
   S-Adenosyl-L-methionine|S-Adenosylmethionine|AdoMet|SAM| + Glaziovine <=> S-Adenosyl-L-homocysteine|S-Adenosylhomocysteine| + H+ + (+)-Pronuciferine

2504. R22591
   S-Adenosyl-L-methionine|S-Adenosylmethionine|AdoMet|SAM| + Gyrocarpine <=> S-Adenosyl-L-homocysteine|S-Adenosylhomocysteine| + H+ + Obaberine

2505. R22592
   S-Adenosyl-L-methionine|S-Adenosylmethionine|AdoMet|SAM| + Narcotoline <=> S-Adenosyl-L-homocysteine|S-Adenosylhomocysteine| + H+ + alpha-Narcotine

2506. R22593
   S-Adenosyl-L-methionine|S-Adenosylmethionine|AdoMet|SAM| + Juvenile hormone III <=> S-Adenosyl-L-homocysteine|S-Adenosylhomocysteine| + H+ + Juvenile hormone II

2507. R22594
   S-Adenosyl-L-methionine|S-Adenosylmethionine|AdoMet|SAM| + Borreverine <=> S-Adenosyl-L-homocysteine|S-Adenosylhomocysteine| + H+ + Auricularine

2508. R22595
   S-Adenosyl-L-methionine|S-Adenosylmethionine|AdoMet|SAM| + (-)-Chimonanthine <=> S-Adenosyl-L-homocysteine|S-Adenosylhomocysteine| + H+ + Calycanthidine

2509. R22596
   S-Adenosyl-L-methionine|S-Adenosylmethionine|AdoMet|SAM| + Brassicasterol <=> S-Adenosyl-L-homocysteine|S-Adenosylhomocysteine| + H+ + Stigmasterol

2510. R22597
   S-Adenosyl-L-methionine|S-Adenosylmethionine|AdoMet|SAM| + Eriocitrin <=> S-Adenosyl-L-homocysteine|S-Adenosylhomocysteine| + H+ + Hesperidin

2511. R22598
   S-Adenosyl-L-methionine|S-Adenosylmethionine|AdoMet|SAM| + Eupatoriochromene <=> S-Adenosyl-L-homocysteine|S-Adenosylhomocysteine| + H+ + Encecalin

2512. R22599
   S-Adenosyl-L-methionine|S-Adenosylmethionine|AdoMet|SAM| + Rubrofusarin <=> S-Adenosyl-L-homocysteine|S-Adenosylhomocysteine| + H+ + Quinquangulin

2513. R22600
   S-Adenosyl-L-methionine|S-Adenosylmethionine|AdoMet|SAM| + Tectorigenin <=> S-Adenosyl-L-homocysteine|S-Adenosylhomocysteine| + H+ + Irisolidone

2514. R22601
   S-Adenosyl-L-methionine|S-Adenosylmethionine|AdoMet|SAM| + Texasin <=> S-Adenosyl-L-homocysteine|S-Adenosylhomocysteine| + H+ + Afrormosin

2515. R22602
   S-Adenosyl-L-methionine|S-Adenosylmethionine|AdoMet|SAM| + Helveticoside <=> S-Adenosyl-L-homocysteine|S-Adenosylhomocysteine| + H+ + Cymarin

2516. R22603
   S-Adenosyl-L-methionine|S-Adenosylmethionine|AdoMet|SAM| + Berbamine <=> S-Adenosyl-L-homocysteine|S-Adenosylhomocysteine| + H+ + (+)-Tetrandrine

2517. R22604
   S-Adenosyl-L-methionine|S-Adenosylmethionine|AdoMet|SAM| + Cinerin I <=> S-Adenosyl-L-homocysteine|S-Adenosylhomocysteine| + H+ + Jasmolin I

2518. R6028
   NADH|DPNH|Reducednicotinamide adenine dinucleotide| + H+ + Pyrethrin I <=> NAD+|NAD|Nicotinamideadenine dinucleotide|DPN|Diphosphopyridinenucleotide|Nadide| + Jasmolin I

2519. R6513
   NADPH + H+ + Pyrethrin I <=> NADP+|NADP|Nicotinamideadenine dinucleotide phosphate|beta-Nicotinamideadenine dinucleotide phosphate|TPN|Triphosphopyridinenucleotide| + Jasmolin I

2520. R24704
   S-Adenosyl-L-methionine|S-Adenosylmethionine|AdoMet|SAM| + Cinerin I <=> S-Adenosyl-L-homocysteine|S-Adenosylhomocysteine| + Jasmolin I

2521. R22605
   S-Adenosyl-L-methionine|S-Adenosylmethionine|AdoMet|SAM| + Cinerin II <=> S-Adenosyl-L-homocysteine|S-Adenosylhomocysteine| + H+ + Jasmolin II

2522. R6029
   NADH|DPNH|Reducednicotinamide adenine dinucleotide| + H+ + Pyrethrin II <=> NAD+|NAD|Nicotinamideadenine dinucleotide|DPN|Diphosphopyridinenucleotide|Nadide| + Jasmolin II

2523. R6514
   NADPH + H+ + Pyrethrin II <=> NADP+|NADP|Nicotinamideadenine dinucleotide phosphate|beta-Nicotinamideadenine dinucleotide phosphate|TPN|Triphosphopyridinenucleotide| + Jasmolin II

2524. R24705
   S-Adenosyl-L-methionine|S-Adenosylmethionine|AdoMet|SAM| + Cinerin II <=> S-Adenosyl-L-homocysteine|S-Adenosylhomocysteine| + Jasmolin II

2525. R22606
   S-Adenosyl-L-methionine|S-Adenosylmethionine|AdoMet|SAM| + Gabunine <=> S-Adenosyl-L-homocysteine|S-Adenosylhomocysteine| + H+ + Voacamine

2526. R22607
   S-Adenosyl-L-methionine|S-Adenosylmethionine|AdoMet|SAM| + Cichoriin <=> S-Adenosyl-L-homocysteine|S-Adenosylhomocysteine| + H+ + Scopolin

2527. R18960
   2 NADPH + Oxygen + H+ + Scopolin <=> H2O + 2 NADP+|NADP|Nicotinamideadenine dinucleotide phosphate|beta-Nicotinamideadenine dinucleotide phosphate|TPN|Triphosphopyridinenucleotide| + D-Glucose + Scopoletin

2528. R14441
   NADPH + Oxygen + H+ + Scopoletin <=> H2O + NADP+|NADP|Nicotinamideadenine dinucleotide phosphate|beta-Nicotinamideadenine dinucleotide phosphate|TPN|Triphosphopyridinenucleotide| + Fraxetin

2529. R775
   NADPH + H+ + Mithramycin DK <=> NADP+|NADP|Nicotinamideadenine dinucleotide phosphate|beta-Nicotinamideadenine dinucleotide phosphate|TPN|Triphosphopyridinenucleotide| + Mithramycin

2530. R697
   NADH|DPNH|Reducednicotinamide adenine dinucleotide| + H+ + Mithramycin DK <=> NAD+|NAD|Nicotinamideadenine dinucleotide|DPN|Diphosphopyridinenucleotide|Nadide| + Mithramycin

2531. R10382
   Hydrogen peroxide|H2O2|Oxydol| + Mithramycin <=> 2 H2O + Mithramycin DK

2532. R89
   NAD+|NAD|Nicotinamideadenine dinucleotide|DPN|Diphosphopyridinenucleotide|Nadide| + 9-Fluoro-11beta-hydroxy-16alpha-methylpregn-4-ene-3,20-dione <=> NADH|DPNH|Reducednicotinamide adenine dinucleotide| + H+ + 9-Fluoro-16alpha-methylpregn-4-ene-3,11,20-trione

2533. R858
   NADP+|NADP|Nicotinamideadenine dinucleotide phosphate|beta-Nicotinamideadenine dinucleotide phosphate|TPN|Triphosphopyridinenucleotide| + 9-Fluoro-11beta-hydroxy-16alpha-methylpregn-4-ene-3,20-dione <=> NADPH + H+ + 9-Fluoro-16alpha-methylpregn-4-ene-3,11,20-trione

2534. R90
   NADH|DPNH|Reducednicotinamide adenine dinucleotide| + H+ + 3alpha,17alpha-Dihydroxy-5beta-pregnane-11,20-dione <=> NAD+|NAD|Nicotinamideadenine dinucleotide|DPN|Diphosphopyridinenucleotide|Nadide| + 5beta-Pregnane-3alpha,17alpha,20alpha-triol-11-one

2535. R861
   NADPH + H+ + 3alpha,17alpha-Dihydroxy-5beta-pregnane-11,20-dione <=> NADP+|NADP|Nicotinamideadenine dinucleotide phosphate|beta-Nicotinamideadenine dinucleotide phosphate|TPN|Triphosphopyridinenucleotide| + 5beta-Pregnane-3alpha,17alpha,20alpha-triol-11-one

2536. R10412
   Hydrogen peroxide|H2O2|Oxydol| + 5beta-Pregnane-3alpha,17alpha,20alpha-triol-11-one <=> 2 H2O + 3alpha,17alpha-Dihydroxy-5beta-pregnane-11,20-dione

2537. R96
   NADH|DPNH|Reducednicotinamide adenine dinucleotide| + H+ + 3alpha,17alpha-Dihydroxy-5beta-pregnane-11,20-dione <=> NAD+|NAD|Nicotinamideadenine dinucleotide|DPN|Diphosphopyridinenucleotide|Nadide| + 3alpha,11beta,17alpha-Trihydroxy-5beta-pregnan-20-one

2538. R865
   NADPH + H+ + 3alpha,17alpha-Dihydroxy-5beta-pregnane-11,20-dione <=> NADP+|NADP|Nicotinamideadenine dinucleotide phosphate|beta-Nicotinamideadenine dinucleotide phosphate|TPN|Triphosphopyridinenucleotide| + 3alpha,11beta,17alpha-Trihydroxy-5beta-pregnan-20-one

2539. R13609
   NADPH + Oxygen + H+ + 3alpha,17alpha-Dihydroxy-5beta-pregnan-20-one <=> H2O + NADP+|NADP|Nicotinamideadenine dinucleotide phosphate|beta-Nicotinamideadenine dinucleotide phosphate|TPN|Triphosphopyridinenucleotide| + 3alpha,11beta,17alpha-Trihydroxy-5beta-pregnan-20-one

2540. R13616
   NADPH + Oxygen + H+ + 3alpha,11beta,17alpha-Trihydroxy-5beta-pregnan-20-one <=> H2O + NADP+|NADP|Nicotinamideadenine dinucleotide phosphate|beta-Nicotinamideadenine dinucleotide phosphate|TPN|Triphosphopyridinenucleotide| + Urocortisol

2541. R517
   NADH|DPNH|Reducednicotinamide adenine dinucleotide| + H+ + Tetrahydrocortisone <=> NAD+|NAD|Nicotinamideadenine dinucleotide|DPN|Diphosphopyridinenucleotide|Nadide| + Urocortisol

2542. R93
   NAD+|NAD|Nicotinamideadenine dinucleotide|DPN|Diphosphopyridinenucleotide|Nadide| + 9alpha-Fluoro-11beta-hydroxy-2alpha-methyl-4-pregnene-3,20-dione <=> NADH|DPNH|Reducednicotinamide adenine dinucleotide| + H+ + 9-Fluoro-2alpha-methylpregn-4-ene-3,11,20-trione

2543. R862
   NADP+|NADP|Nicotinamideadenine dinucleotide phosphate|beta-Nicotinamideadenine dinucleotide phosphate|TPN|Triphosphopyridinenucleotide| + 9alpha-Fluoro-11beta-hydroxy-2alpha-methyl-4-pregnene-3,20-dione <=> NADPH + H+ + 9-Fluoro-2alpha-methylpregn-4-ene-3,11,20-trione

2544. R94
   NADH|DPNH|Reducednicotinamide adenine dinucleotide| + H+ + 12alpha-Hydroxy-5beta-pregnane-3,20-dione <=> NAD+|NAD|Nicotinamideadenine dinucleotide|DPN|Diphosphopyridinenucleotide|Nadide| + 3alpha,12alpha-Dihydroxy-5beta-pregnan-20-one

2545. R863
   NADPH + H+ + 12alpha-Hydroxy-5beta-pregnane-3,20-dione <=> NADP+|NADP|Nicotinamideadenine dinucleotide phosphate|beta-Nicotinamideadenine dinucleotide phosphate|TPN|Triphosphopyridinenucleotide| + 3alpha,12alpha-Dihydroxy-5beta-pregnan-20-one

2546. R12754
   NADPH + Oxygen + H+ + Pregnanolone <=> H2O + NADP+|NADP|Nicotinamideadenine dinucleotide phosphate|beta-Nicotinamideadenine dinucleotide phosphate|TPN|Triphosphopyridinenucleotide| + 3alpha,12alpha-Dihydroxy-5beta-pregnan-20-one

2547. R14939
   NADH|DPNH|Reducednicotinamide adenine dinucleotide| + Oxygen + H+ + Pregnanolone <=> H2O + NAD+|NAD|Nicotinamideadenine dinucleotide|DPN|Diphosphopyridinenucleotide|Nadide| + 3alpha,12alpha-Dihydroxy-5beta-pregnan-20-one

2548. R20581
   Oxygen + 2 H+ + Pregnanolone <=> H2O + 3alpha,12alpha-Dihydroxy-5beta-pregnan-20-one

2549. R95
   NADH|DPNH|Reducednicotinamide adenine dinucleotide| + H+ + 9-Chloro-17beta-hydroxy-17-methylandrost-4-ene-3,11-dione <=> NAD+|NAD|Nicotinamideadenine dinucleotide|DPN|Diphosphopyridinenucleotide|Nadide| + 9-Chloro-11beta,17beta-dihydroxy-17-methylandrost-4-en-3-one

2550. R864
   NADPH + H+ + 9-Chloro-17beta-hydroxy-17-methylandrost-4-ene-3,11-dione <=> NADP+|NADP|Nicotinamideadenine dinucleotide phosphate|beta-Nicotinamideadenine dinucleotide phosphate|TPN|Triphosphopyridinenucleotide| + 9-Chloro-11beta,17beta-dihydroxy-17-methylandrost-4-en-3-one

2551. R786
   NADPH + H+ + dTDP-4-oxo-5-C-methyl-L-rhamnose <=> NADP+|NADP|Nicotinamideadenine dinucleotide phosphate|beta-Nicotinamideadenine dinucleotide phosphate|TPN|Triphosphopyridinenucleotide| + dTDP-5-dimethyl-L-lyxose

2552. R11301
   NADH|DPNH|Reducednicotinamide adenine dinucleotide| + Oxygen + H+ + dTDP-5-dimethyl-L-lyxose <=> H2O + NAD+|NAD|Nicotinamideadenine dinucleotide|DPN|Diphosphopyridinenucleotide|Nadide| + Formaldehyde + dTDP-6-deoxy-beta-L-talose

2553. R442
   NADH|DPNH|Reducednicotinamide adenine dinucleotide| + H+ + 3,6-Dideoxy-3-oxo-dTDP-D-glucose <=> NAD+|NAD|Nicotinamideadenine dinucleotide|DPN|Diphosphopyridinenucleotide|Nadide| + dTDP-6-deoxy-beta-L-talose

2554. R1199
   NADPH + H+ + 3,6-Dideoxy-3-oxo-dTDP-D-glucose <=> NADP+|NADP|Nicotinamideadenine dinucleotide phosphate|beta-Nicotinamideadenine dinucleotide phosphate|TPN|Triphosphopyridinenucleotide| + dTDP-6-deoxy-beta-L-talose

2555. R13420
   NADPH + Oxygen + H+ + dTDP-L-olivose <=> H2O + NADP+|NADP|Nicotinamideadenine dinucleotide phosphate|beta-Nicotinamideadenine dinucleotide phosphate|TPN|Triphosphopyridinenucleotide| + dTDP-6-deoxy-beta-L-talose

2556. R14776
   H2O + NADP+|NADP|Nicotinamideadenine dinucleotide phosphate|beta-Nicotinamideadenine dinucleotide phosphate|TPN|Triphosphopyridinenucleotide| + dTDP-glucose <=> NADPH + Oxygen + H+ + dTDP-6-deoxy-beta-L-talose

2557. R15619
   NADH|DPNH|Reducednicotinamide adenine dinucleotide| + Oxygen + H+ + dTDP-L-olivose <=> H2O + NAD+|NAD|Nicotinamideadenine dinucleotide|DPN|Diphosphopyridinenucleotide|Nadide| + dTDP-6-deoxy-beta-L-talose

2558. R16909
   H2O + NAD+|NAD|Nicotinamideadenine dinucleotide|DPN|Diphosphopyridinenucleotide|Nadide| + dTDP-glucose <=> NADH|DPNH|Reducednicotinamide adenine dinucleotide| + Oxygen + H+ + dTDP-6-deoxy-beta-L-talose

2559. R20061
   Oxygen + 2 H+ + dTDP-L-olivose <=> H2O + dTDP-6-deoxy-beta-L-talose

2560. R22067
   NADH|DPNH|Reducednicotinamide adenine dinucleotide| + H+ + dTDP-glucose <=> H2O + NAD+|NAD|Nicotinamideadenine dinucleotide|DPN|Diphosphopyridinenucleotide|Nadide| + dTDP-6-deoxy-beta-L-talose

2561. R23848
   S-Adenosyl-L-methionine|S-Adenosylmethionine|AdoMet|SAM| + dTDP-6-deoxy-beta-L-talose <=> S-Adenosyl-L-homocysteine|S-Adenosylhomocysteine| + H+ + dTDP-5-dimethyl-L-lyxose

2562. R24262
   S-Adenosyl-L-methionine|S-Adenosylmethionine|AdoMet|SAM| + dTDP-6-deoxy-beta-L-talose <=> S-Adenosyl-L-homocysteine|S-Adenosylhomocysteine| + dTDP-5-dimethyl-L-lyxose

2563. R22608
   S-Adenosyl-L-methionine|S-Adenosylmethionine|AdoMet|SAM| + Notoginsenoside R1 <=> S-Adenosyl-L-homocysteine|S-Adenosylhomocysteine| + H+ + Ginsenoside Re

2564. R22609
   S-Adenosyl-L-methionine|S-Adenosylmethionine|AdoMet|SAM| + Genistein 7-O-beta-D-glucoside <=> S-Adenosyl-L-homocysteine|S-Adenosylhomocysteine| + H+ + Biochanin A-beta-D-glucoside

2565. R22610
   S-Adenosyl-L-methionine|S-Adenosylmethionine|AdoMet|SAM| + Ergocornine <=> S-Adenosyl-L-homocysteine|S-Adenosylhomocysteine| + H+ + beta-Ergocryptine

2566. R5954
   NAD+|NAD|Nicotinamideadenine dinucleotide|DPN|Diphosphopyridinenucleotide|Nadide| + Dihydro-beta-ergocryptine mesylate <=> NADH|DPNH|Reducednicotinamide adenine dinucleotide| + H+ + Methanesulfonic acid + beta-Ergocryptine

2567. R6405
   NADP+|NADP|Nicotinamideadenine dinucleotide phosphate|beta-Nicotinamideadenine dinucleotide phosphate|TPN|Triphosphopyridinenucleotide| + Dihydro-beta-ergocryptine mesylate <=> NADPH + H+ + Methanesulfonic acid + beta-Ergocryptine

2568. R9384
   Oxygen + Dihydro-beta-ergocryptine mesylate <=> Hydrogen peroxide|H2O2|Oxydol| + Methanesulfonic acid + beta-Ergocryptine

2569. R24670
   S-Adenosyl-L-methionine|S-Adenosylmethionine|AdoMet|SAM| + Ergocornine <=> S-Adenosyl-L-homocysteine|S-Adenosylhomocysteine| + beta-Ergocryptine

2570. R22611
   S-Adenosyl-L-methionine|S-Adenosylmethionine|AdoMet|SAM| + Mexicanin E <=> S-Adenosyl-L-homocysteine|S-Adenosylhomocysteine| + H+ + Aromaticin

2571. R22612
   S-Adenosyl-L-methionine|S-Adenosylmethionine|AdoMet|SAM| + Molephantin <=> S-Adenosyl-L-homocysteine|S-Adenosylhomocysteine| + H+ + Molephantinin

2572. R22613
   S-Adenosyl-L-methionine|S-Adenosylmethionine|AdoMet|SAM| + Galangin <=> S-Adenosyl-L-homocysteine|S-Adenosylhomocysteine| + H+ + 3-Methylgalangin

2573. R22614
   S-Adenosyl-L-methionine|S-Adenosylmethionine|AdoMet|SAM| + Genkwanin <=> S-Adenosyl-L-homocysteine|S-Adenosylhomocysteine| + H+ + Apigenin 7,4'-dimethyl ether

2574. R22615
   S-Adenosyl-L-methionine|S-Adenosylmethionine|AdoMet|SAM| + Ginkgetin <=> S-Adenosyl-L-homocysteine|S-Adenosylhomocysteine| + H+ + Sciadopitysin

2575. R22616
   S-Adenosyl-L-methionine|S-Adenosylmethionine|AdoMet|SAM| + Glepidotin A <=> S-Adenosyl-L-homocysteine|S-Adenosylhomocysteine| + H+ + 8-(3,3-Dimethylallyl)-3-methylgalangin

2576. R22617
   S-Adenosyl-L-methionine|S-Adenosylmethionine|AdoMet|SAM| + Bellidifolin <=> S-Adenosyl-L-homocysteine|S-Adenosylhomocysteine| + H+ + Swerchirin

2577. R22618
   S-Adenosyl-L-methionine|S-Adenosylmethionine|AdoMet|SAM| + Indicine <=> S-Adenosyl-L-homocysteine|S-Adenosylhomocysteine| + H+ + Heliotrine